One subsystem of SRR9205783.asm1 (Gibbons-Lab/2021_microbiome_course_data), a genome-scale metabolic model of an organism or community that the file does not name: 17 reactions and 15 genes.
The model file names no subsystems; reactions are grouped by the subsystem or pathway that their identifiers have in BiGG, VMH, KEGG or MetaCyc, so a group may be only a fragment of its pathway.

1. AAAN
   Acetaldehyde + Acetyl-CoA + H+ + NADH ⇌ S-acetoin + CoA + NAD+  (cytosol)
   Genes: k141_35_30 and k141_70_18

2. Alcohol dehydrogenase (butanol) NADP depnedent, EC 1.1.1.-, 1.1.1.1, 1.1.1.188, 1.1.1.2, 1.1.1.21
   Butanol + NADP+ → Butanal + H+ + NADPH  (cytosol)
   Genes: k141_16_28

3. Butanol synthase, EC 1.1.1.-
   Butanal + H+ + NADH ⇌ 1-Butanol + NAD+  (cytosol)
   Genes: k141_100_22 or k141_16_28 or k141_46_67

4. Butanol synthase (NADPH), EC 1.1.1.-, 1.1.1.1, 1.1.1.188, 1.1.1.2, 1.1.1.21
   Butanal + H+ + NADPH → 1-Butanol + NADP+  (cytosol)
   Genes: k141_16_28

5. 3-HYDROXYBUTYRATE-DEHYDROGENASE-RXN, EC 1.1.1.30
   (R)-3-Hydroxybutanoate + NAD+ ⇌ Acetoacetate + H+ + NADH  (cytosol)
   Genes: k141_105_19

6. R R  butanediol dehydrogenase, EC 1.1.1.4
   R R 2 3 Butanediol + NAD+ ⇌ R Acetoin + H+ + NADH  (cytosol)
   Genes: k141_38_123 or k141_52_190

7. Acetoin dehydrogenase, EC 1.1.1.303
   R Acetoin + NAD+ → Diacetyl + H+ + NADH  (cytosol)
   Genes: k141_105_19

8. ACTD_1
   Diacetyl + NADH + H+ → R Acetoin + NAD+  (cytosol)
   Genes: k141_16_24

9. Acetoin dehydrogenase
   R Acetoin + NADP+ → Diacetyl + H+ + NADPH  (cytosol)
   Genes: k141_105_19

10. SAOR
   Diacetyl + NADH + H+ → S-acetoin + NAD+  (cytosol)
   Genes: k141_16_24

11. Butyrate kinase, EC 2.7.2.7
   ATP + Butyrate (n-C4:0) ⇌ ADP + Butanoyl phosphate  (cytosol)
   Genes: k141_60_5

12. Phosphate butyryltransferase, EC 2.3.1.19
   Butanoyl-CoA + Phosphate ⇌ Butanoyl phosphate + CoA  (cytosol)
   Genes: k141_38_194 or k141_60_6

13. HCO3 equilibration reaction, EC 4.2.1.1
   CO2 + H2O ⇌ H+ + Bicarbonate  (cytosol)
   Genes: k141_70_23 or k141_85_23 (can also be spontaneous)

14. T2ECR
   Crotonoyl-CoA + H+ + NADPH → Butanoyl-CoA + NADP+  (cytosol)
   Genes: k141_34_56

15. BNOCA
   Butanoyl-CoA + H+ + NADPH → Butanal + CoA + NADP+  (cytosol)
   Genes: k141_16_28

16. Butyryl-coA reductase (NADH), EC 1.2.1.10, 1.2.1.57, 1.2.1.87
   Butanoyl-CoA + H+ + NADH → Butanal + CoA + NAD+  (cytosol)
   Genes: k141_16_28

17. VACOAI_2
   4 H+ + Vinylacetyl-CoA ⇌ Crotonyl-CoA  (cytosol)

Subsystem: Butanoate metabolism